model_Tgondii (BioSystemsUM/merlinv4_paper): Caffeine metabolism
Organism: Toxoplasma gondii ME49
3 reactions and 1 gene.

- Oxygen + H+ + Caffeine + NADPH ⇌ H2O + Formaldehyde + NADP+ + 1,7-Dimethylxanthine in the inside. Caffeine + NADPH + Oxygen + H+ <=> 1,7-Dimethylxanthine + NADP+ + Formaldehyde + H2O (EC 1.14.13.179, 1.14.14.1), encoded by TGME49_315770.
- 1,7-Dimethylxanthine ⇌ 1,7-Dimethyluric acid in the inside. 1,7-Dimethylxanthine <=> 1,7-Dimethyluric acid (EC 1.14.14.1), encoded by TGME49_315770.
- 1,7-Dimethylxanthine ⇌ 1-Methylxanthine in the inside. 1,7-Dimethylxanthine <=> 1-Methylxanthine (EC 1.14.14.1), encoded by TGME49_315770.